Fructose and mannose metabolism in Fibrobacter sp. UBA1765
Subsystem of 1946528.0 (lanl/friendlyNets), a genome-scale metabolic model of Fibrobacter sp. UBA1765. It holds 6 reactions and 8 genes.
The model file names no subsystems; reactions are grouped by the subsystem or pathway that their identifiers have in BiGG, VMH, KEGG or MetaCyc, so a group may be only a fragment of its pathway.

1. ATP:D-fructose-1-phosphate 6-phosphotransferase, EC 2.7.1.56
   ATP + D-fructose-1-phosphate → ADP + H+ + D-fructose-1,6-bisphosphate  (cytosol)
   Genes: MCR5028593.1

2. D-Fructose 1-phosphate D-glyceraldehyde-3-phosphate-lyase, EC 4.1.2.13
   D-fructose-1-phosphate ⇌ D-Glyceraldehyde + Glycerone-phosphate  (cytosol)
   Genes: MCR5029611.1

3. D-Mannose 6-phosphate 1,6-phosphomutase, EC 5.4.2.8
   D-mannose-6-phosphate ⇌ D-Mannose1-phosphate  (cytosol)
   Genes: MCR5029462.1 or MCR5029792.1

4. GTP:alpha-D-mannose-1-phosphate guanylyltransferase, EC 2.7.7.13
   GTP + D-Mannose1-phosphate → PPi + GDP-mannose  (cytosol)
   Genes: MCR5027706.1

5. GDP-mannose 4,6-hydro-lyase (GDP-4-dehydro-6-deoxy-D-mannose-forming), EC 4.2.1.47
   GDP-mannose → H2O + GDP-4-dehydro-D-rhamnose  (cytosol)
   Genes: MCR5027882.1 or MCR5028002.1 or MCR5029742.1

6. GDP:D-mannose-1-phosphate guanylyltransferase, EC 2.7.7.22
   GDP + D-Mannose1-phosphate → Phosphate + GDP-mannose  (cytosol)
   Genes: MCR5027706.1

Genes: MCR5027882.1, MCR5028002.1, MCR5029742.1, MCR5027706.1, MCR5028593.1, MCR5029611.1, MCR5029462.1, MCR5029792.1